One subsystem of GCF_964063755.1_Latilactobacillus_sakei_CIRM-BIA1912_protein_gapfilled_noO2_appliedMedium (Shinzen31/content), a genome-scale metabolic model of an organism or community that the file does not name: 4 reactions and 4 genes.
The model file names no subsystems; reactions are grouped by the subsystem or pathway that their identifiers have in BiGG, VMH, KEGG or MetaCyc, so a group may be only a fragment of its pathway.

1. D-Fructose 1-phosphate D-glyceraldehyde-3-phosphate-lyase, EC 4.1.2.13
   D-fructose-1-phosphate <-> D-Glyceraldehyde + Glycerone-phosphate  (cytosol)
   Genes: WP_011375222.1

2. ATP:D-fructose-1-phosphate 6-phosphotransferase, EC 2.7.1.56
   ATP + D-fructose-1-phosphate -> ADP + H+ + D-fructose-1,6-bisphosphate  (cytosol)
   Genes: WP_011374749.1

3. Protein-N(pai)-phosphohistidine:sugar N(pai)-phosphotransferase, EC 2.7.1.69
   L-Sorbose + Protein N-pros-phosphohistidine <-> L-Sorbose 1P + Protein histidine  (cytosol)
   Genes: WP_056948901.1

4. D-Mannose 6-phosphate 1,6-phosphomutase, EC 5.4.2.8
   D-mannose-6-phosphate <-> D-Mannose1-phosphate  (cytosol)
   Genes: WP_011374229.1

Genes: WP_011375222.1, WP_011374749.1, WP_056948901.1, WP_011374229.1

Subsystem: Fructose and mannose metabolism